One subsystem of Lactobacillus oryzae JCM 18671 (Tjmoutinho/Lactobacillus), a genome-scale metabolic model of Secundilactobacillus oryzae JCM 18671: 36 reactions and 45 genes.
The model file names no subsystems; reactions are grouped by the subsystem or pathway that their identifiers have in BiGG, VMH, KEGG or MetaCyc, so a group may be only a fragment of its pathway.

- ATP + CMP + H+ <-> ADP + CDP in the cytosol. ATP:CMP phosphotransferase (EC 2.7.4.14, 2.7.4.25), encoded by 1291743_._4_._peg_._214.
- CDP + trdrd -> H2O + dCDP + trdox in the cytosol. 2'-Deoxycytidine diphosphate:oxidized-thioredoxin 2'-oxidoreductase (EC 1.17.4.1), encoded by (1291743_._4_._peg_._2092 or 1291743_._4_._peg_._2348 or 1291743_._4_._peg_._2349) and (1291743_._4_._peg_._2093 or 1291743_._4_._peg_._2344 or 1291743_._4_._peg_._2345 or 1291743_._4_._peg_._2347) and (1291743_._4_._peg_._2163 or 1291743_._4_._peg_._2351).
- ATP + H+ + dCMP <-> ADP + dCDP in the cytosol. ATP:dCMP phosphotransferase (EC 2.7.4.14, 2.7.4.25), encoded by 1291743_._4_._peg_._214.
- NADPH + H+ + trdox <-> NADP + trdrd in the cytosol. NADPH:oxidized-thioredoxin oxidoreductase (EC 1.6.4.5, 1.8.1.9), encoded by 1291743_._4_._peg_._1662 or 1291743_._4_._peg_._2122.
- UDP + trdrd -> H2O + dUDP + trdox in the cytosol. 2'-Deoxyuridine 5'-diphosphate:oxidized-thioredoxin 2'-oxidoreductase (EC 1.17.4.1), encoded by (1291743_._4_._peg_._2092 or 1291743_._4_._peg_._2348 or 1291743_._4_._peg_._2349) and (1291743_._4_._peg_._2093 or 1291743_._4_._peg_._2344 or 1291743_._4_._peg_._2345 or 1291743_._4_._peg_._2347) and (1291743_._4_._peg_._2163 or 1291743_._4_._peg_._2351).
- ATP + H+ + dUMP <-> ADP + dUDP in the cytosol. ATP:dUMP phosphotransferase (EC 2.7.4.4, 2.7.4.9), encoded by 1291743_._4_._peg_._275.
- CTP + trdrd -> H2O + dCTP + trdox in the cytosol. 2'-Deoxyuridine 5'-triphosphate:oxydized-thioredoxin 2'-oxidoreductase (EC 1.17.4.2), no gene assigned.
- H2O + H+ + dCMP -> NH3 + dUMP in the cytosol. dCMP aminohydrolase (EC 3.5.4.12), encoded by 1291743_._4_._peg_._598.
- ATP + Deoxyuridine <-> ADP + H+ + dUMP in the cytosol. ATP:deoxyuridine 5'-phosphotransferase (EC 2.7.1.21), encoded by 1291743_._4_._peg_._2435.
- 5-10-Methylenetetrahydrofolate + dUMP -> dTMP + Dihydrofolate in the cytosol. 5,10-Methylenetetrahydrofolate:dUMP C-methyltransferase (EC 2.1.1.45), encoded by 1291743_._4_._peg_._225.
- ATP + Thymidine <-> ADP + H+ + dTMP in the cytosol. ATP:thymidine 5'-phosphotransferase (EC 2.7.1.21), encoded by 1291743_._4_._peg_._2435.
- ATP + H+ + dTMP <-> ADP + dTDP in the cytosol. ATP:dTMP phosphotransferase (EC 2.7.4.12, 2.7.4.13, 2.7.4.9), encoded by 1291743_._4_._peg_._2082.
- ITP + Cytidine <-> CMP + H+ + IDP in the cytosol. ITP:cytidine 5'-phosphotransferase (EC 2.7.1.48), encoded by 1291743_._4_._peg_._214.
- ITP + Uridine <-> H+ + IDP + UMP in the cytosol. ITP:uridine 5'-phosphotransferase (EC 2.7.1.48), encoded by 1291743_._4_._peg_._332 or 1291743_._4_._peg_._333.
- GTP + Uridine <-> GDP + H+ + UMP in the cytosol. GTP:uridine 5'-phosphotransferase (EC 2.7.1.48), encoded by 1291743_._4_._peg_._332 or 1291743_._4_._peg_._333.
- ATP + H+ + UMP <-> ADP + UDP in the cytosol. ATP:UMP phosphotransferase (EC 2.7.4.14, 2.7.4.22, 2.7.4.4), encoded by 1291743_._4_._peg_._1651 or 1291743_._4_._peg_._275.
- ATP + Uridine <-> ADP + H+ + UMP in the cytosol. ATP:uridine 5'-phosphotransferase (EC 2.7.1.48), encoded by 1291743_._4_._peg_._332 or 1291743_._4_._peg_._333.
- GTP + Cytidine <-> GDP + CMP + H+ in the cytosol. GTP:cytidine 5'-phosphotransferase (EC 2.7.1.-, 2.7.1.48), encoded by 1291743_._4_._peg_._332 or 1291743_._4_._peg_._333.
- H2O + 2',3'-Cyclic CMP -> H+ + 3'-CMP in the cytosol. 2',3'-Cyclic CMP 3'-nucleotidohydrolase (EC 3.1.4.16), encoded by 1291743_._4_._peg_._1492 or 1291743_._4_._peg_._1493 or 1291743_._4_._peg_._930 or 1291743_._4_._peg_._931.
- H2O + 2',3'-Cyclic UMP -> H+ + 3'-UMP in the cytosol. 2',3'-Cyclic UMP 3'-nucleotidohydrolase (EC 3.1.4.16), encoded by 1291743_._4_._peg_._1492 or 1291743_._4_._peg_._1493 or 1291743_._4_._peg_._930 or 1291743_._4_._peg_._931.
- H2O + ATP + L-Glutamine + UTP -> ADP + Phosphate + L-Glutamate + CTP + 2 H+ in the cytosol. UTP:L-glutamine amido-ligase (ADP-forming) (EC 6.3.4.2), encoded by 1291743_._4_._peg_._774 or 1291743_._4_._peg_._2601.
- ATP + NH3 + UTP <-> ADP + Phosphate + CTP + 2 H+ in the cytosol. UTP:ammonia ligase(ADP-forming) (EC 6.3.4.2), encoded by 1291743_._4_._peg_._774 or 1291743_._4_._peg_._2601.
- H2O + H+ + 5-Methylcytosine -> NH3 + Thymine in the cytosol. 5-Methylcytosine aminohydrolase (EC 3.5.4.1), encoded by 1291743_._4_._peg_._2580 or 1291743_._4_._peg_._2581.
- H2O + 2 ATP + L-Glutamine + H2CO3 -> 2 ADP + Phosphate + L-Glutamate + 2 H+ + Carbamoylphosphate in the cytosol. hydrogen-carbonate:L-glutamine amido-ligase (ADP-forming, carbamate-phosphorylating) (EC 6.3.5.5), encoded by (1291743_._4_._peg_._1465 or 1291743_._4_._peg_._1466 or 1291743_._4_._peg_._1613) and (1291743_._4_._peg_._1467 or 1291743_._4_._peg_._1614).
- L-Aspartate + Carbamoylphosphate -> Phosphate + H+ + N-Carbamoyl-L-aspartate in the cytosol. Carbamoyl-phosphate:L-aspartate carbamoyltransferase (EC 2.1.3.2), encoded by 1291743_._4_._peg_._708 or 1291743_._4_._peg_._709.
- ATP + Cytidine <-> ADP + CMP + H+ in the cytosol. ATP:cytidine 5'-phosphotransferase (EC 2.7.1.-, 2.7.1.213, 2.7.1.48), encoded by 1291743_._4_._peg_._332 or 1291743_._4_._peg_._333.
- UTP + Cytidine <-> UDP + CMP + H+ in the cytosol. UTP:cytidine 5'-phosphotransferase (EC 2.7.1.48), encoded by 1291743_._4_._peg_._332 or 1291743_._4_._peg_._333.
- H2O + H+ + Deoxycytidine -> NH3 + Deoxyuridine in the cytosol. Deoxycytidine aminohydrolase (EC 3.5.4.14, 3.5.4.5), encoded by 1291743_._4_._peg_._292 or 1291743_._4_._peg_._293.
- Phosphate + Deoxyuridine <-> Uracil + deoxyribose-1-phosphate in the cytosol. deoxyuridine:orthophosphate 2-deoxy-D-ribosyltransferase (EC 2.4.2.1, 2.4.2.23, 2.4.2.3), encoded by 1291743_._4_._peg_._2203 or 1291743_._4_._peg_._2201.
- Uracil + ribose-5-phosphate -> H2O + Pseudouridine 5'-phosphate in the cytosol. uracil hydro-lyase (adding D-ribose 5-phosphate;pseudouridine-5'-phosphate-forming) (EC 3.2.-.-, 4.2.1.70), encoded by 1291743_._4_._peg_._1462 and 1291743_._4_._peg_._209.
- Uracil + PRPP -> PPi + H+ + UMP in the cytosol. UMP:diphosphate phospho-alpha-D-ribosyltransferase (EC 2.4.2.9), encoded by (1291743_._4_._peg_._1463 or 1291743_._4_._peg_._1464) and 1291743_._4_._peg_._2427.
- Phosphate + Uridine <-> Uracil + Ribose 1-phosphate in the cytosol. Uridine:phosphate alpha-D-ribosyltransferase (EC 2.4.2.2, 2.4.2.3), encoded by 1291743_._4_._peg_._2201.
- Phosphate + Cytidine <-> Cytosine + Ribose 1-phosphate in the cytosol. Cytidine:orthophosphate alpha-D-ribosyltransferase (EC 2.4.2.2), encoded by 1291743_._4_._peg_._2201.
- H2O + H+ + Cytosine -> NH3 + Uracil in the cytosol. Cytosine aminohydrolase (EC 3.5.4.1), encoded by 1291743_._4_._peg_._2580 or 1291743_._4_._peg_._2581.
- H2O + H+ + Cytidine -> NH3 + Uridine in the cytosol. Cytidine aminohydrolase (EC 3.5.4.5), encoded by 1291743_._4_._peg_._292 or 1291743_._4_._peg_._293.
- H2O + dUTP -> PPi + 2 H+ + dUMP in the cytosol. dUTP nucleotidohydrolase (EC 3.6.1.19, 3.6.1.23), encoded by 1291743_._4_._peg_._1761.

Genes: 1291743_._4_._peg_._214, 1291743_._4_._peg_._2580, 1291743_._4_._peg_._2581, 1291743_._4_._peg_._598, 1291743_._4_._peg_._332, 1291743_._4_._peg_._333, 1291743_._4_._peg_._1492, 1291743_._4_._peg_._1493, 1291743_._4_._peg_._930, 1291743_._4_._peg_._931, 1291743_._4_._peg_._2435, 1291743_._4_._peg_._1462, 1291743_._4_._peg_._209, 1291743_._4_._peg_._1463, 1291743_._4_._peg_._1464, 1291743_._4_._peg_._2427, 1291743_._4_._peg_._774, 1291743_._4_._peg_._2601, 1291743_._4_._peg_._708, 1291743_._4_._peg_._709, 1291743_._4_._peg_._1465, 1291743_._4_._peg_._1466, 1291743_._4_._peg_._1613, 1291743_._4_._peg_._1467, 1291743_._4_._peg_._1614, 1291743_._4_._peg_._2201, 1291743_._4_._peg_._275, 1291743_._4_._peg_._292, 1291743_._4_._peg_._293, 1291743_._4_._peg_._2092, 1291743_._4_._peg_._2348, 1291743_._4_._peg_._2349, 1291743_._4_._peg_._2093, 1291743_._4_._peg_._2344, 1291743_._4_._peg_._2345, 1291743_._4_._peg_._2347, 1291743_._4_._peg_._2163, 1291743_._4_._peg_._2351, 1291743_._4_._peg_._1651, 1291743_._4_._peg_._2203, 1291743_._4_._peg_._1761, 1291743_._4_._peg_._2082, 1291743_._4_._peg_._1662, 1291743_._4_._peg_._2122, 1291743_._4_._peg_._225

Subsystem: Pyrimidine metabolism